A KEGG organism pathway
Organism: Aerococcus urinaeequi (Prokaryotes > Bacteria > Bacilli > Aerococcus) (part 2 of 5)
Projected from a reference pathway through KEGG orthologs, so not all of it need apply to this organism.

Reaction sequence 15:
Step 2: 5,10-Methylenetetrahydrofolate <=> 5,10-Methenyltetrahydrofolate. 5,10-Methylenetetrahydrofolate + NADP+ <=> 5,10-Methenyltetrahydrofolate + NADPH (R01220, EC 1.5.1.5). Catalysed by methylenetetrahydrofolate dehydrogenase (NADP+) / methenyltetrahydrofolate cyclohydrolase: APT62_04320.
Step 3: 5,10-Methenyltetrahydrofolate <=> 10-Formyltetrahydrofolate. 5,10-Methenyltetrahydrofolate + H2O <=> 10-Formyltetrahydrofolate + H+ (R01655, EC 3.5.4.9). Catalysed by methylenetetrahydrofolate dehydrogenase (NADP+) / methenyltetrahydrofolate cyclohydrolase: APT62_04320.
Step 4: 10-Formyltetrahydrofolate <=> Tetrahydrofolate. Tetrahydrofolate + Formate + ATP <=> ADP + Orthophosphate + 10-Formyltetrahydrofolate (R00943, EC 6.3.4.3). Catalysed by formate--tetrahydrofolate ligase: APT62_03730.

Reaction sequence 16 (genes listed for only part of it):
Step 1: D-Glucose 1-phosphate <=> UDP-glucose. UTP + D-Glucose 1-phosphate <=> Diphosphate + UDP-glucose (R00289, EC 2.7.7.9). Catalysed by UTP--glucose-1-phosphate uridylyltransferase: APT62_01270, APT62_07155.
Step 2: UDP-glucose <=> Amylose. Reaction R00292. No gene is listed for this step.
Step 3: From the substrate of step 1: D-Glucose 1-phosphate <=> ADP-glucose. ATP + D-Glucose 1-phosphate <=> Diphosphate + ADP-glucose (R00948, EC 2.7.7.27). Catalysed by glucose-1-phosphate adenylyltransferase: glgC (APT62_04495), APT62_04500.
Step 4: ADP-glucose <=> Amylose. ADP-glucose + Amylose <=> ADP + Amylose (R02421, EC 2.4.1.21). Catalysed by starch synthase: APT62_04505.
Step 5: Amylose <=> Starch (R02110, EC 2.4.1.18). Catalysed by 1,4-alpha-glucan branching enzyme: APT62_04490.

Reaction sequence 17:
Step 1: UDP-N-acetyl-alpha-D-glucosamine <=> UDP-2-acetamido-2,6-dideoxy-beta-L-arabino-hexos-4-ulose. UDP-N-acetyl-alpha-D-glucosamine <=> UDP-2-acetamido-2,6-dideoxy-beta-L-arabino-hexos-4-ulose + H2O (R09697, EC 4.2.1.115). Catalysed by UDP-N-acetylglucosamine 4,6-dehydratase: APT62_03035.
Step 2: UDP-2-acetamido-2,6-dideoxy-beta-L-arabino-hexos-4-ulose <=> UDP-2-acetamido-2,6-dideoxy-beta-L-lyxo-4-hexulose (R12553, EC 1.1.1.367). Catalysed by UDP-2-acetamido-2,6-beta-L-arabino-hexul-4-ose reductase: APT62_03040.
Step 3: UDP-2-acetamido-2,6-dideoxy-beta-L-lyxo-4-hexulose <=> UDP-2-acetamido-2,6-dideoxy-beta-L-talose. UDP-2-acetamido-2,6-dideoxy-beta-L-lyxo-4-hexulose + NADPH + H+ <=> UDP-2-acetamido-2,6-dideoxy-beta-L-talose + NADP+ (R12552, EC 1.1.1.367). Catalysed by UDP-2-acetamido-2,6-beta-L-arabino-hexul-4-ose reductase: APT62_03040.
Step 4: UDP-2-acetamido-2,6-dideoxy-beta-L-talose <=> UDP-N-acetyl-beta-L-fucosamine (R10676, EC 5.1.3.28). Catalysed by UDP-N-acetyl-L-fucosamine synthase: APT62_03045.

Reaction sequence 18:
Step 1: 5-(2-Hydroxyethyl)-4-methylthiazole <=> 4-Methyl-5-(2-phosphooxyethyl)thiazole. ATP + 5-(2-Hydroxyethyl)-4-methylthiazole <=> ADP + 4-Methyl-5-(2-phosphooxyethyl)thiazole (R04448, EC 2.7.1.50). Catalysed by hydroxyethylthiazole kinase: APT62_07955.
Step 2: New starting compound: 4-Amino-5-hydroxymethyl-2-methylpyrimidine <=> 4-Amino-2-methyl-5-(phosphooxymethyl)pyrimidine. ATP + 4-Amino-5-hydroxymethyl-2-methylpyrimidine <=> ADP + 4-Amino-2-methyl-5-(phosphooxymethyl)pyrimidine (R03471, EC 2.7.1.49). Catalysed by hydroxymethylpyrimidine/phosphomethylpyrimidine kinase: APT62_07945.
Step 3: 4-Amino-2-methyl-5-(phosphooxymethyl)pyrimidine <=> 4-Amino-5-hydroxymethyl-2-methylpyrimidine diphosphate. ATP + 4-Amino-2-methyl-5-(phosphooxymethyl)pyrimidine <=> ADP + 4-Amino-5-hydroxymethyl-2-methylpyrimidine diphosphate (R04509, EC 2.7.4.7). Catalysed by hydroxymethylpyrimidine/phosphomethylpyrimidine kinase: APT62_07945.
Step 4: 4-Amino-5-hydroxymethyl-2-methylpyrimidine diphosphate + 4-Methyl-5-(2-phosphooxyethyl)thiazole <=> Thiamin monophosphate. 4-Amino-5-hydroxymethyl-2-methylpyrimidine diphosphate + 4-Methyl-5-(2-phosphooxyethyl)thiazole <=> Diphosphate + Thiamin monophosphate (R03223, EC 2.5.1.3). Catalysed by thiamine-phosphate pyrophosphorylase: APT62_07950.

Reaction sequence 19:
Step 1: Dimethylallyl diphosphate + Isopentenyl diphosphate <=> Geranyl diphosphate. Dimethylallyl diphosphate + Isopentenyl diphosphate <=> Diphosphate + Geranyl diphosphate (R01658, EC 2.5.1.1). Catalysed by geranylgeranyl diphosphate synthase, type II: APT62_04335.
Step 2: Geranyl diphosphate + Isopentenyl diphosphate <=> trans,trans-Farnesyl diphosphate. Geranyl diphosphate + Isopentenyl diphosphate <=> Diphosphate + trans,trans-Farnesyl diphosphate (R02003, EC 2.5.1.10). Catalysed by geranylgeranyl diphosphate synthase, type II: APT62_04335.
Step 3: trans,trans-Farnesyl diphosphate + Isopentenyl diphosphate <=> Geranylgeranyl diphosphate. trans,trans-Farnesyl diphosphate + Isopentenyl diphosphate <=> Diphosphate + Geranylgeranyl diphosphate (R02061, EC 2.5.1.29). Catalysed by geranylgeranyl diphosphate synthase, type II: APT62_04335.

Reaction sequence 20:
Step 1: L-Glutamate <=> L-Glutamyl 5-phosphate. ATP + L-Glutamate <=> ADP + L-Glutamyl 5-phosphate (R00239, EC 2.7.2.11). Catalysed by glutamate 5-kinase: APT62_02410.
Step 2: L-Glutamyl 5-phosphate <=> L-Glutamate 5-semialdehyde. L-Glutamate 5-semialdehyde + Orthophosphate + NADP+ <=> L-Glutamyl 5-phosphate + NADPH + H+ (R03313, EC 1.2.1.41). Catalysed by glutamate-5-semialdehyde dehydrogenase: proA (APT62_02405).
Step 3: L-Glutamate 5-semialdehyde <=> (S)-1-Pyrroline-5-carboxylate. L-Glutamate 5-semialdehyde <=> (S)-1-Pyrroline-5-carboxylate + H2O (R03314). Non-enzymatic.
Step 4: (S)-1-Pyrroline-5-carboxylate <=> L-Proline. L-Proline + NADP+ <=> (S)-1-Pyrroline-5-carboxylate + NADPH + H+ (R01251, EC 1.5.1.2). Catalysed by pyrroline-5-carboxylate reductase: APT62_07575.

Reaction sequence 21:
Step 1: Carbamoyl phosphate + L-Ornithine <=> L-Citrulline. Carbamoyl phosphate + L-Ornithine <=> Orthophosphate + L-Citrulline (R01398, EC 2.1.3.3). Catalysed by ornithine carbamoyltransferase: APT62_05670.
Step 2: L-Citrulline + L-Aspartate <=> N-(L-Arginino)succinate. ATP + L-Citrulline + L-Aspartate <=> AMP + Diphosphate + N-(L-Arginino)succinate (R01954, EC 6.3.4.5). Catalysed by argininosuccinate synthase: APT62_01090.
Step 3: N-(L-Arginino)succinate <=> L-Arginine + Fumarate. N-(L-Arginino)succinate <=> Fumarate + L-Arginine (R01086, EC 4.3.2.1). Catalysed by argininosuccinate lyase: APT62_01080.

Reaction sequence 22:
Step 1: L-Serine <=> O-Acetyl-L-serine. L-Serine + Acetyl-CoA <=> O-Acetyl-L-serine + CoA (R00586, EC 2.3.1.30). Catalysed by serine O-acetyltransferase: APT62_03080, APT62_08610.
Step 2: O-Acetyl-L-serine + Hydrogen sulfide <=> L-Cysteine. O-Acetyl-L-serine + Hydrogen sulfide <=> L-Cysteine + Acetate (R00897, EC 2.5.1.47). Catalysed by cysteine synthase: APT62_08345, APT62_08615.

Reaction sequence 23:
Step 1: alpha-D-Galactose <=> alpha-D-Galactose 1-phosphate. ATP + alpha-D-Galactose <=> ADP + alpha-D-Galactose 1-phosphate (R01092, EC 2.7.1.6). Catalysed by galactokinase: APT62_02950, APT62_04870.
Step 2: alpha-D-Galactose 1-phosphate <=> UDP-alpha-D-galactose. UDP-glucose + alpha-D-Galactose 1-phosphate <=> D-Glucose 1-phosphate + UDP-alpha-D-galactose (R00955, EC 2.7.7.12). Catalysed by UDPglucose--hexose-1-phosphate uridylyltransferase: APT62_04865.

Reaction sequence 24:
Step 1: Acetyl-CoA <=> Acetyl phosphate. Acetyl-CoA + Orthophosphate <=> CoA + Acetyl phosphate (R00230, EC 2.3.1.8). Catalysed by phosphate acetyltransferase: eutD (APT62_03830).
Step 2: Acetyl phosphate <=> Acetate. ATP + Acetate <=> ADP + Acetyl phosphate (R00315, EC 2.7.2.1). Catalysed by acetate kinase: APT62_06045.

Reaction sequence 25:
Step 1: Starch <=> D-Glucose 1-phosphate. Starch + Orthophosphate <=> Amylose + D-Glucose 1-phosphate (R02111, EC 2.4.1.1). Catalysed by glycogen phosphorylase: APT62_00845; 4-alpha-glucanotransferase: APT62_00840; pullulanase: APT62_07585.
Step 2: D-Glucose 1-phosphate <=> D-Glucose 6-phosphate (R08639, EC 5.4.2.2). Catalysed by phosphoglucomutase: APT62_01280.

Reaction sequence 26:
Step 1: UDP-glucose <=> UDP-glucuronate. UDP-glucose + H2O + 2 NAD+ <=> UDP-glucuronate + 2 NADH + 2 H+ (R00286, EC 1.1.1.22). Catalysed by UDPglucose 6-dehydrogenase: APT62_02245.
Step 2: UDP-glucuronate <=> UDP-D-galacturonate (R01385, EC 5.1.3.6). Catalysed by UDP-glucuronate 4-epimerase: APT62_03000.

Reaction sequence 27 (genes listed for only part of it):
Step 1: CO2 + D-Ribulose 1,5-bisphosphate <=> 3-Phospho-D-glycerate. Reaction R00024. No gene is listed for this step.
Step 2: 3-Phospho-D-glycerate <=> 3-Phospho-D-glyceroyl phosphate. Reaction R01512 (APT62_05415), as in step 7 of reaction sequence 4.
Step 3: 3-Phospho-D-glyceroyl phosphate <=> D-Glyceraldehyde 3-phosphate. Reaction R01061 (APT62_05420), as in step 6 of reaction sequence 4.
Step 4: D-Glyceraldehyde 3-phosphate <=> Glycerone phosphate. Reaction R01015 (tpiA), as in step 5 of reaction sequence 4.
Step 5: D-Glyceraldehyde 3-phosphate + Glycerone phosphate <=> D-Fructose 1,6-bisphosphate. Reaction R01068 (APT62_08105, APT62_07060, APT62_07065), as in step 4 of reaction sequence 4.
Step 6: D-Fructose 1,6-bisphosphate <=> D-Fructose 6-phosphate. D-Fructose 1,6-bisphosphate + H2O <=> D-Fructose 6-phosphate + Orthophosphate (R00762, EC 3.1.3.11). Catalysed by fructose-1,6-bisphosphatase III: APT62_05340.
Step 7: D-Fructose 6-phosphate + D-Glyceraldehyde 3-phosphate <=> D-Erythrose 4-phosphate + D-Xylulose 5-phosphate. Reaction R01067 (APT62_00600), as in step 8 of reaction sequence 3.
Step 8: D-Erythrose 4-phosphate + Glycerone phosphate <=> Sedoheptulose 1,7-bisphosphate. Sedoheptulose 1,7-bisphosphate <=> Glycerone phosphate + D-Erythrose 4-phosphate (R01829, EC 4.1.2.13). Catalysed by fructose-bisphosphate aldolase, class I: APT62_08105; fructose-bisphosphate aldolase, class II: APT62_07060, APT62_07065.
Step 9: From the product of step 7: D-Erythrose 4-phosphate + D-Fructose 6-phosphate <=> Sedoheptulose 7-phosphate + D-Glyceraldehyde 3-phosphate. Reaction R08575 (APT62_00605, APT62_05970), as in step 7 of reaction sequence 3.
Step 10: From the product of step 8: Sedoheptulose 1,7-bisphosphate <=> Sedoheptulose 7-phosphate. Reaction R01845. No gene is listed for this step.
Step 11: Sedoheptulose 7-phosphate + D-Glyceraldehyde 3-phosphate <=> D-Ribose 5-phosphate + D-Xylulose 5-phosphate. Reaction R01641 (APT62_00600), as in step 6 of reaction sequence 3.
Step 12: D-Ribose 5-phosphate <=> D-Ribulose 5-phosphate. Reaction R01056 (APT62_02545), as in step 5 of reaction sequence 3.
Step 13: From the product of step 11: D-Xylulose 5-phosphate <=> D-Ribulose 5-phosphate. Reaction R01529 (APT62_02885), as in step 4 of reaction sequence 3.
Step 14: D-Ribulose 5-phosphate <=> D-Ribulose 1,5-bisphosphate. Reaction R01523. No gene is listed for this step.

Reaction sequence 28 (genes listed for only part of it):
Step 1: 5-Phospho-alpha-D-ribose 1-diphosphate + L-Glutamine <=> 5-Phosphoribosylamine. 5-Phosphoribosylamine + Diphosphate + L-Glutamate <=> L-Glutamine + 5-Phospho-alpha-D-ribose 1-diphosphate + H2O (R01072, EC 2.4.2.14). Catalysed by amidophosphoribosyltransferase: APT62_03485.
Step 2: 5-Phosphoribosylamine <=> 5'-Phosphoribosylglycinamide. ATP + 5-Phosphoribosylamine + Glycine <=> ADP + Orthophosphate + 5'-Phosphoribosylglycinamide (R04144, EC 6.3.4.13). Catalysed by phosphoribosylamine---glycine ligase: APT62_03505.
Step 3: 5'-Phosphoribosylglycinamide <=> 5'-Phosphoribosyl-N-formylglycinamide. 10-Formyltetrahydrofolate + 5'-Phosphoribosylglycinamide <=> Tetrahydrofolate + 5'-Phosphoribosyl-N-formylglycinamide (R04325, EC 2.1.2.2). Catalysed by phosphoribosylglycinamide formyltransferase 1: APT62_03495.
Step 4: 5'-Phosphoribosyl-N-formylglycinamide <=> 2-(Formamido)-N1-(5'-phosphoribosyl)acetamidine. ATP + 5'-Phosphoribosyl-N-formylglycinamide + L-Glutamine + H2O <=> ADP + Orthophosphate + 2-(Formamido)-N1-(5'-phosphoribosyl)acetamidine + L-Glutamate (R04463, EC 6.3.5.3). Catalysed by phosphoribosylformylglycinamidine synthase: APT62_03475.
Step 5: 2-(Formamido)-N1-(5'-phosphoribosyl)acetamidine <=> Aminoimidazole ribotide. ATP + 2-(Formamido)-N1-(5'-phosphoribosyl)acetamidine <=> ADP + Orthophosphate + Aminoimidazole ribotide (R04208, EC 6.3.3.1). Catalysed by phosphoribosylformylglycinamidine cyclo-ligase: APT62_03490.
Step 6: Aminoimidazole ribotide <=> 5-Carboxyamino-1-(5-phospho-D-ribosyl)imidazole. Reaction R07404. No gene is listed for this step.
Step 7: 5-Carboxyamino-1-(5-phospho-D-ribosyl)imidazole <=> 1-(5-Phospho-D-ribosyl)-5-amino-4-imidazolecarboxylate (R07405, EC 5.4.99.18). Catalysed by 5-(carboxyamino)imidazole ribonucleotide mutase: APT62_03480.
Step 8: 1-(5-Phospho-D-ribosyl)-5-amino-4-imidazolecarboxylate <=> 1-(5'-Phosphoribosyl)-5-amino-4-(N-succinocarboxamide)-imidazole. ATP + 1-(5-Phospho-D-ribosyl)-5-amino-4-imidazolecarboxylate + L-Aspartate <=> ADP + Orthophosphate + 1-(5'-Phosphoribosyl)-5-amino-4-(N-succinocarboxamide)-imidazole (R04591, EC 6.3.2.6). Catalysed by phosphoribosylaminoimidazole-succinocarboxamide synthase: APT62_03470.
Step 9: 1-(5'-Phosphoribosyl)-5-amino-4-(N-succinocarboxamide)-imidazole <=> 1-(5'-Phosphoribosyl)-5-amino-4-imidazolecarboxamide. 1-(5'-Phosphoribosyl)-5-amino-4-(N-succinocarboxamide)-imidazole <=> Fumarate + 1-(5'-Phosphoribosyl)-5-amino-4-imidazolecarboxamide (R04559, EC 4.3.2.2). Catalysed by adenylosuccinate lyase: APT62_02475.
Step 10: 1-(5'-Phosphoribosyl)-5-amino-4-imidazolecarboxamide <=> 1-(5'-Phosphoribosyl)-5-formamido-4-imidazolecarboxamide. 10-Formyltetrahydrofolate + 1-(5'-Phosphoribosyl)-5-amino-4-imidazolecarboxamide <=> Tetrahydrofolate + 1-(5'-Phosphoribosyl)-5-formamido-4-imidazolecarboxamide (R04560, EC 2.1.2.3). Catalysed by phosphoribosylaminoimidazolecarboxamide formyltransferase / IMP cyclohydrolase: APT62_03500.
Step 11: 1-(5'-Phosphoribosyl)-5-formamido-4-imidazolecarboxamide <=> IMP. IMP + H2O <=> 1-(5'-Phosphoribosyl)-5-formamido-4-imidazolecarboxamide (R01127, EC 3.5.4.10). Catalysed by phosphoribosylaminoimidazolecarboxamide formyltransferase / IMP cyclohydrolase: APT62_03500.

Reaction sequence 29 (genes listed for only part of it):
Step 1: Pyruvate <=> (S)-2-Acetolactate. (S)-2-Acetolactate + CO2 <=> 2 Pyruvate (R00226, EC 2.2.1.6). Catalysed by acetolactate synthase I/II/III large subunit: APT62_00640; acetolactate synthase I/III small subunit: APT62_00645.
Step 2: (S)-2-Acetolactate <=> 3-Hydroxy-3-methyl-2-oxobutanoic acid (R05071, EC 1.1.1.86). Catalysed by ketol-acid reductoisomerase: APT62_00650.
Step 3: 3-Hydroxy-3-methyl-2-oxobutanoic acid => (R)-2,3-Dihydroxy-3-methylbutanoate. (R)-2,3-Dihydroxy-3-methylbutanoate + NADP+ <=> 3-Hydroxy-3-methyl-2-oxobutanoic acid + NADPH + H+ (R04440, EC 1.1.1.86). Catalysed by ketol-acid reductoisomerase: APT62_00650.
  Alternative to steps 2-3: (S)-2-Acetolactate => (R)-2,3-Dihydroxy-3-methylbutanoate. (R)-2,3-Dihydroxy-3-methylbutanoate + NADP+ <=> (S)-2-Acetolactate + NADPH + H+ (R04439, EC 1.1.1.86). Catalysed by ketol-acid reductoisomerase: APT62_00650.
Step 4: (R)-2,3-Dihydroxy-3-methylbutanoate <=> 3-Methyl-2-oxobutanoic acid. Reaction R04441. No gene is listed for this step.
Step 5: 3-Methyl-2-oxobutanoic acid <=> L-Valine. L-Valine + 2-Oxoglutarate <=> 3-Methyl-2-oxobutanoic acid + L-Glutamate (R01214, EC 2.6.1.42). Catalysed by branched-chain amino acid aminotransferase: APT62_00035, APT62_04195, APT62_09400.
Step 6: New starting compound: 2-Oxobutanoate <=> (S)-2-Aceto-2-hydroxybutanoate. Pyruvate + 2-Oxobutanoate <=> (S)-2-Aceto-2-hydroxybutanoate + CO2 (R08648, EC 2.2.1.6). Catalysed by acetolactate synthase I/II/III large subunit: APT62_00640; acetolactate synthase I/III small subunit: APT62_00645.
Step 7: (S)-2-Aceto-2-hydroxybutanoate <=> (R)-3-Hydroxy-3-methyl-2-oxopentanoate (R05069, EC 1.1.1.86). Catalysed by ketol-acid reductoisomerase: APT62_00650.
Step 8: (R)-3-Hydroxy-3-methyl-2-oxopentanoate => (R)-2,3-Dihydroxy-3-methylpentanoate. (R)-2,3-Dihydroxy-3-methylpentanoate + NADP+ <=> (R)-3-Hydroxy-3-methyl-2-oxopentanoate + NADPH + H+ (R05068, EC 1.1.1.86). Catalysed by ketol-acid reductoisomerase: APT62_00650.
Step 9: (R)-2,3-Dihydroxy-3-methylpentanoate <=> (S)-3-Methyl-2-oxopentanoic acid. Reaction R05070. No gene is listed for this step.
Step 10: (S)-3-Methyl-2-oxopentanoic acid <=> L-Isoleucine. L-Isoleucine + 2-Oxoglutarate <=> (S)-3-Methyl-2-oxopentanoic acid + L-Glutamate (R02199, EC 2.6.1.42). Catalysed by branched-chain amino acid aminotransferase: APT62_00035, APT62_04195, APT62_09400.

Reaction sequence 30 (genes listed for only part of it):
Step 1: 5-Phospho-alpha-D-ribose 1-diphosphate <=> 1-(5-Phospho-D-ribosyl)-ATP. 1-(5-Phospho-D-ribosyl)-ATP + Diphosphate <=> ATP + 5-Phospho-alpha-D-ribose 1-diphosphate (R01071, EC 2.4.2.17). Catalysed by ATP phosphoribosyltransferase: APT62_07840.
Step 2: 1-(5-Phospho-D-ribosyl)-ATP <=> Phosphoribosyl-AMP. 1-(5-Phospho-D-ribosyl)-ATP + H2O <=> Phosphoribosyl-AMP + Diphosphate (R04035, EC 3.6.1.31). Catalysed by phosphoribosyl-AMP cyclohydrolase / phosphoribosyl-ATP pyrophosphohydrolase: APT62_07810.
Step 3: Phosphoribosyl-AMP <=> 5-(5-Phospho-D-ribosylaminoformimino)-1-(5-phosphoribosyl)-imidazole-4-carboxamide. Phosphoribosyl-AMP + H2O <=> 5-(5-Phospho-D-ribosylaminoformimino)-1-(5-phosphoribosyl)-imidazole-4-carboxamide (R04037, EC 3.5.4.19). Catalysed by phosphoribosyl-AMP cyclohydrolase / phosphoribosyl-ATP pyrophosphohydrolase: APT62_07810.
Step 4: 5-(5-Phospho-D-ribosylaminoformimino)-1-(5-phosphoribosyl)-imidazole-4-carboxamide <=> N-(5'-Phospho-D-1'-ribulosylformimino)-5-amino-1-(5''-phospho-D-ribosyl)-4-imidazolecarboxamide (R04640, EC 5.3.1.16). Catalysed by phosphoribosylformimino-5-aminoimidazole carboxamide ribotide isomerase: APT62_07820.
Step 5: N-(5'-Phospho-D-1'-ribulosylformimino)-5-amino-1-(5''-phospho-D-ribosyl)-4-imidazolecarboxamide <=> D-erythro-1-(Imidazol-4-yl)glycerol 3-phosphate. N-(5'-Phospho-D-1'-ribulosylformimino)-5-amino-1-(5''-phospho-D-ribosyl)-4-imidazolecarboxamide + L-Glutamine <=> D-erythro-1-(Imidazol-4-yl)glycerol 3-phosphate + 1-(5'-Phosphoribosyl)-5-amino-4-imidazolecarboxamide + L-Glutamate (R04558, EC 4.3.2.10). Catalysed by imidazole glycerol-phosphate synthase subunit HisF: APT62_07815.
Step 6: D-erythro-1-(Imidazol-4-yl)glycerol 3-phosphate <=> 3-(Imidazol-4-yl)-2-oxopropyl phosphate. D-erythro-1-(Imidazol-4-yl)glycerol 3-phosphate <=> 3-(Imidazol-4-yl)-2-oxopropyl phosphate + H2O (R03457, EC 4.2.1.19). Catalysed by imidazoleglycerol-phosphate dehydratase: APT62_07825.
Step 7: 3-(Imidazol-4-yl)-2-oxopropyl phosphate <=> L-Histidinol phosphate. L-Histidinol phosphate + 2-Oxoglutarate <=> 3-(Imidazol-4-yl)-2-oxopropyl phosphate + L-Glutamate (R03243, EC 2.6.1.9). Catalysed by histidinol-phosphate aminotransferase: APT62_07830.
Step 8: L-Histidinol phosphate <=> L-Histidinol. Reaction R03013. No gene is listed for this step.
Step 9: L-Histidinol <=> L-Histidinal. L-Histidinol + NAD+ <=> L-Histidinal + NADH + H+ (R03012, EC 1.1.1.23). Catalysed by histidinol dehydrogenase: APT62_07835.
Step 10: L-Histidinal <=> L-Histidine. L-Histidinal + H2O + NAD+ <=> L-Histidine + NADH + H+ (R01163, EC 1.1.1.23). Catalysed by histidinol dehydrogenase: APT62_07835.

Reaction sequence 31 (genes listed for only part of it):
Step 1: GTP <=> 2,5-Diamino-6-(5-phospho-D-ribosylamino)pyrimidin-4(3H)-one. GTP + 4 H2O <=> Formate + 2,5-Diamino-6-(5-phospho-D-ribosylamino)pyrimidin-4(3H)-one + 2 Orthophosphate (R00425, EC 3.5.4.25). Catalysed by 3,4-dihydroxy 2-butanone 4-phosphate synthase / GTP cyclohydrolase II: APT62_08030.
Step 2: 2,5-Diamino-6-(5-phospho-D-ribosylamino)pyrimidin-4(3H)-one <=> 5-Amino-6-(5'-phosphoribosylamino)uracil. 2,5-Diamino-6-(5-phospho-D-ribosylamino)pyrimidin-4(3H)-one + H2O <=> 5-Amino-6-(5'-phosphoribosylamino)uracil + Ammonia (R03459, EC 3.5.4.26). Catalysed by diaminohydroxyphosphoribosylaminopyrimidine deaminase / 5-amino-6-(5-phosphoribosylamino)uracil reductase: APT62_08040.
Step 3: 5-Amino-6-(5'-phosphoribosylamino)uracil <=> 5-Amino-6-(5'-phospho-D-ribitylamino)uracil. 5-Amino-6-(5'-phospho-D-ribitylamino)uracil + NADP+ <=> 5-Amino-6-(5'-phosphoribosylamino)uracil + NADPH + H+ (R03458, EC 1.1.1.193). Catalysed by diaminohydroxyphosphoribosylaminopyrimidine deaminase / 5-amino-6-(5-phosphoribosylamino)uracil reductase: APT62_08040.
Step 4: 5-Amino-6-(5'-phospho-D-ribitylamino)uracil <=> 5-Amino-6-(1-D-ribitylamino)uracil. Reaction R07280. No gene is listed for this step.
Step 5: New starting compound: D-Ribulose 5-phosphate <=> L-3,4-Dihydroxybutan-2-one 4-phosphate. D-Ribulose 5-phosphate <=> L-3,4-Dihydroxybutan-2-one 4-phosphate + Formate (R07281, EC 4.1.99.12). Catalysed by 3,4-dihydroxy 2-butanone 4-phosphate synthase / GTP cyclohydrolase II: APT62_08030.
Step 6: 5-Amino-6-(1-D-ribitylamino)uracil + L-3,4-Dihydroxybutan-2-one 4-phosphate <=> 6,7-Dimethyl-8-(D-ribityl)lumazine. 5-Amino-6-(1-D-ribitylamino)uracil + L-3,4-Dihydroxybutan-2-one 4-phosphate <=> 6,7-Dimethyl-8-(D-ribityl)lumazine + 2 H2O + Orthophosphate (R04457, EC 2.5.1.78). Catalysed by 6,7-dimethyl-8-ribityllumazine synthase: ribH (APT62_08025).
Step 7: 6,7-Dimethyl-8-(D-ribityl)lumazine <=> Riboflavin. 2 6,7-Dimethyl-8-(D-ribityl)lumazine <=> Riboflavin + 5-Amino-6-(1-D-ribitylamino)uracil (R00066, EC 2.5.1.9). Catalysed by riboflavin synthase: APT62_08035.
Step 8: Riboflavin <=> FMN. ATP + Riboflavin <=> ADP + FMN (R00549, EC 2.7.1.26). Catalysed by riboflavin kinase / FMN adenylyltransferase: APT62_04625.
Step 9: FMN <=> FAD. ATP + FMN <=> Diphosphate + FAD (R00161, EC 2.7.7.2). Catalysed by riboflavin kinase / FMN adenylyltransferase: APT62_04625.

Reaction sequence 32 (genes listed for only part of it):
Step 1: L-Aspartate <=> 4-Phospho-L-aspartate. Reaction R00480 (APT62_04510), as in step 1 of reaction sequence 5.
Step 2: 4-Phospho-L-aspartate <=> L-Aspartate 4-semialdehyde. Reaction R02291 (APT62_02815), as in step 2 of reaction sequence 5.
Step 3: L-Aspartate 4-semialdehyde <=> (2S,4S)-4-Hydroxy-2,3,4,5-tetrahydrodipicolinate. L-Aspartate 4-semialdehyde + Pyruvate <=> (2S,4S)-4-Hydroxy-2,3,4,5-tetrahydrodipicolinate + H2O (R10147, EC 4.3.3.7). Catalysed by 4-hydroxy-tetrahydrodipicolinate synthase: APT62_02485.
Step 4: (2S,4S)-4-Hydroxy-2,3,4,5-tetrahydrodipicolinate <=> 2,3,4,5-Tetrahydrodipicolinate. 2,3,4,5-Tetrahydrodipicolinate + NAD+ + H2O <=> (2S,4S)-4-Hydroxy-2,3,4,5-tetrahydrodipicolinate + NADH + H+ (R04198, EC 1.17.1.8). Catalysed by 4-hydroxy-tetrahydrodipicolinate reductase: APT62_06300. Alternatively: 2,3,4,5-Tetrahydrodipicolinate + NADP+ + H2O <=> (2S,4S)-4-Hydroxy-2,3,4,5-tetrahydrodipicolinate + NADPH + H+ (R04199, EC 1.17.1.8). Catalysed by 4-hydroxy-tetrahydrodipicolinate reductase: APT62_06300.
Step 5: 2,3,4,5-Tetrahydrodipicolinate <=> N-Succinyl-2-L-amino-6-oxoheptanedioate. Reaction R04365. No gene is listed for this step.
Step 6: N-Succinyl-2-L-amino-6-oxoheptanedioate <=> N-Succinyl-LL-2,6-diaminoheptanedioate. N-Succinyl-LL-2,6-diaminoheptanedioate + 2-Oxoglutarate <=> N-Succinyl-2-L-amino-6-oxoheptanedioate + L-Glutamate (R04475, EC 2.6.1.17). Catalysed by acetylornithine/N-succinyldiaminopimelate aminotransferase: APT62_05655.
Step 7: N-Succinyl-LL-2,6-diaminoheptanedioate <=> LL-2,6-Diaminoheptanedioate. N-Succinyl-LL-2,6-diaminoheptanedioate + H2O <=> Succinate + LL-2,6-Diaminoheptanedioate (R02734, EC 3.5.1.18). Catalysed by succinyl-diaminopimelate desuccinylase: APT62_01505, APT62_07050, APT62_09445.
Step 8: LL-2,6-Diaminoheptanedioate <=> meso-2,6-Diaminoheptanedioate. Reaction R02735. No gene is listed for this step.
Step 9: meso-2,6-Diaminoheptanedioate <=> L-Lysine. meso-2,6-Diaminoheptanedioate <=> L-Lysine + CO2 (R00451, EC 4.1.1.20). Catalysed by diaminopimelate decarboxylase: APT62_02420.

Reaction sequence 33 (genes listed for only part of it):
Step 1: Phosphoenolpyruvate + D-Erythrose 4-phosphate <=> 2-Dehydro-3-deoxy-D-arabino-heptonate 7-phosphate. Phosphoenolpyruvate + D-Erythrose 4-phosphate + H2O <=> 2-Dehydro-3-deoxy-D-arabino-heptonate 7-phosphate + Orthophosphate (R01826, EC 2.5.1.54). Catalysed by 3-deoxy-7-phosphoheptulonate synthase: APT62_07445; 3-deoxy-7-phosphoheptulonate synthase: APT62_03760.
Step 2: 2-Dehydro-3-deoxy-D-arabino-heptonate 7-phosphate <=> 3-Dehydroquinate. 2-Dehydro-3-deoxy-D-arabino-heptonate 7-phosphate <=> 3-Dehydroquinate + Orthophosphate (R03083, EC 4.2.3.4). Catalysed by 3-dehydroquinate synthase: APT62_03765.
Step 3: 3-Dehydroquinate <=> 3-Dehydroshikimate. 3-Dehydroquinate <=> 3-Dehydroshikimate + H2O (R03084, EC 4.2.1.10). Catalysed by 3-dehydroquinate dehydratase I: APT62_08115.
Step 4: 3-Dehydroshikimate <=> Shikimate. Reaction R02413. No gene is listed for this step.
Step 5: Shikimate <=> Shikimate 3-phosphate. ATP + Shikimate <=> ADP + Shikimate 3-phosphate (R02412, EC 2.7.1.71). Catalysed by shikimate kinase: APT62_06410.
Step 6: Shikimate 3-phosphate <=> 5-O-(1-Carboxyvinyl)-3-phosphoshikimate. Phosphoenolpyruvate + Shikimate 3-phosphate <=> Orthophosphate + 5-O-(1-Carboxyvinyl)-3-phosphoshikimate (R03460, EC 2.5.1.19). Catalysed by 3-phosphoshikimate 1-carboxyvinyltransferase: APT62_06415.
Step 7: 5-O-(1-Carboxyvinyl)-3-phosphoshikimate <=> Chorismate. 5-O-(1-Carboxyvinyl)-3-phosphoshikimate <=> Chorismate + Orthophosphate (R01714, EC 4.2.3.5). Catalysed by chorismate synthase: APT62_06420.

Reaction sequence 34:
Step 1: L-Glutamine <=> Carbamoyl phosphate. 2 ATP + L-Glutamine + HCO3- + H2O <=> 2 ADP + Orthophosphate + L-Glutamate + Carbamoyl phosphate (R00575, EC 6.3.5.5). Catalysed by carbamoyl-phosphate synthase large subunit: APT62_05680.
Step 2: Carbamoyl phosphate <=> N-Carbamoyl-L-aspartate. Carbamoyl phosphate + L-Aspartate <=> Orthophosphate + N-Carbamoyl-L-aspartate (R01397, EC 2.1.3.2). Catalysed by aspartate carbamoyltransferase catalytic subunit: APT62_05155.
Step 3: N-Carbamoyl-L-aspartate <=> (S)-Dihydroorotate. (S)-Dihydroorotate + H2O <=> N-Carbamoyl-L-aspartate (R01993, EC 3.5.2.3). Catalysed by dihydroorotase: APT62_05150.
Step 4: (S)-Dihydroorotate <=> Orotate. (S)-Dihydroorotate + NAD+ <=> Orotate + H+ + NADH (R01869, EC 1.3.1.14). Catalysed by dihydroorotate dehydrogenase (NAD+) catalytic subunit: APT62_05145.
Step 5: Orotate + 5-Phospho-alpha-D-ribose 1-diphosphate <=> Orotidine 5'-phosphate. Orotidine 5'-phosphate + Diphosphate <=> Orotate + 5-Phospho-alpha-D-ribose 1-diphosphate (R01870, EC 2.4.2.10). Catalysed by orotate phosphoribosyltransferase: APT62_08675.
Step 6: Orotidine 5'-phosphate <=> UMP. Orotidine 5'-phosphate <=> UMP + CO2 (R00965, EC 4.1.1.23). Catalysed by orotidine-5'-phosphate decarboxylase: APT62_08680.

Reaction sequence 35 (genes listed for only part of it):
Step 1: Acetyl-CoA <=> Acetoacetyl-CoA. 2 Acetyl-CoA <=> CoA + Acetoacetyl-CoA (R00238, EC 2.3.1.9). Catalysed by acetyl-CoA C-acetyltransferase: APT62_01035, APT62_04770.
Step 2: Acetoacetyl-CoA + Acetyl-CoA <=> (S)-3-Hydroxy-3-methylglutaryl-CoA. (S)-3-Hydroxy-3-methylglutaryl-CoA + CoA <=> Acetyl-CoA + H2O + Acetoacetyl-CoA (R01978, EC 2.3.3.10). Catalysed by hydroxymethylglutaryl-CoA synthase: APT62_02580.
Step 3: (S)-3-Hydroxy-3-methylglutaryl-CoA <=> (R)-Mevalonate. Reaction R02082. No gene is listed for this step.
Step 4: (R)-Mevalonate <=> (R)-5-Phosphomevalonate. ATP + (R)-Mevalonate <=> ADP + (R)-5-Phosphomevalonate (R02245, EC 2.7.1.36). Catalysed by mevalonate kinase: APT62_03955.
Step 5: (R)-5-Phosphomevalonate <=> (R)-5-Diphosphomevalonate. ATP + (R)-5-Phosphomevalonate <=> ADP + (R)-5-Diphosphomevalonate (R03245, EC 2.7.4.2). Catalysed by phosphomevalonate kinase: APT62_03945.
Step 6: (R)-5-Diphosphomevalonate <=> Isopentenyl diphosphate. ATP + (R)-5-Diphosphomevalonate <=> ADP + Orthophosphate + Isopentenyl diphosphate + CO2 (R01121, EC 4.1.1.33). Catalysed by diphosphomevalonate decarboxylase: APT62_03950.
Step 7: Isopentenyl diphosphate <=> Dimethylallyl diphosphate (R01123, EC 5.3.3.2). Catalysed by isopentenyl-diphosphate Delta-isomerase: APT62_03940.

Reaction sequence 36 (genes listed for only part of it):
Step 1: Malonyl-[acyl-carrier protein] <=> Malonyl-[acp] methyl ester. Reaction R09543. No gene is listed for this step.
Step 2: Malonyl-[acp] methyl ester <=> 3-Ketoglutaryl-[acp] methyl ester. Malonyl-[acp] methyl ester + Malonyl-[acyl-carrier protein] <=> 3-Ketoglutaryl-[acp] methyl ester + CO2 + Acyl-carrier protein (R10115, EC 2.3.1.179). Catalysed by 3-oxoacyl-[acyl-carrier-protein] synthase II: APT62_05265.
Step 3: 3-Ketoglutaryl-[acp] methyl ester <=> 3-Hydroxyglutaryl-[acp] methyl ester. 3-Ketoglutaryl-[acp] methyl ester + NADPH + H+ <=> 3-Hydroxyglutaryl-[acp] methyl ester + NADP+ (R10116, EC 1.1.1.100). Catalysed by 3-oxoacyl-[acyl-carrier protein] reductase: APT62_00550, APT62_05270, APT62_07730.
Step 4: 3-Hydroxyglutaryl-[acp] methyl ester <=> Enoylglutaryl-[acp] methyl ester. 3-Hydroxyglutaryl-[acp] methyl ester <=> Enoylglutaryl-[acp] methyl ester + H2O (R10117, EC 4.2.1.59). Catalysed by 3-hydroxyacyl-[acyl-carrier-protein] dehydratase: APT62_05255.

Name of this pathway: Metabolic pathways - Aerococcus urinaeequi
KEGG pathway aui01100
